AGORA2 Escherichia coli KTE173: Urea cycle
Organism: Escherichia coli KTE173
8 reactions and 18 genes.

- Acetyl-CoA + L-glutamate -> N-acetyl-L-glutamate(2-) + CoA + H+ in the cytosol. N-acetylglutamate synthase (EC 2.3.1.1), encoded by 1181724.3.3484_1.peg.
- N(2)-acetyl-L-ornithine + H2O <-> Acetate + Ornithine in the cytosol. Acetylornithine deacetylase, reversible (EC 3.5.1.14, 3.5.1.16), encoded by 1181724.3.2292_10.peg or 1181724.3.3285_14.peg or 1181724.3.4436_8.peg.
- L-arginine + Glycine <-> guanidinoacetic acid + Ornithine in the cytosol. Glycine Amidinotransferase, Cytosolic (EC 2.1.4.1), encoded by A133_RS00300 or A133_RS21370 or A133_RS09485 or A133_RS17405.
- Carbamoyl phosphate + Ornithine <-> L-citrulline + H+ + phosphate in the cytosol. ornithine carbamoyltransferase (EC 2.1.3.3), encoded by 1181724.3.344_21.peg or 1181724.3.349_21.peg.
- H+ + Ornithine -> CO2 + Putrescine in the cytosol. Ornithine Decarboxylase (EC 4.1.1.17), encoded by (A133_RS18020 or A133_RS07070 or WP_001531487.1 or WP_001546097.1) or (WP_001120720.1 or A133_RS07610).
- S-Adenosylmethioninamine + Putrescine -> 5-Methylthioadenosine + H+ + Spermidine in the cytosol. Spermidine Synthase (EC 2.5.1.16), encoded by A133_RS20780.
- 2-acetamido-5-oxopentanoate + NADP+ + phosphate <-> N-acetyl-L-gamma-glutamyl phosphate(3-) + H+ + NADPH in the cytosol. N-acetyl-g-glutamyl-phosphate reductase (EC 1.2.1.38), encoded by 1181724.3.5082_5.peg.
- L-Glutamate 5-semialdehyde -> 1-Pyrroline-5-carboxylate + H2O + H+ in the cytosol. L-Glutamate 5-Semialdehyde Dehydratase (Spontaneous), no gene assigned.